One subsystem of phaeogem Ectocarpus sp2 MALE, a genome-scale metabolic model of Ectocarpus: 3 reactions and 13 genes.

1. D-Glucose-6-phosphate:NADP+ 1-oxoreductase
   D-glucopyranose 6-phosphate + NADP+ → 6-phospho D-glucono-1,5-lactone + NADPH + H+  (cytosol)
   Genes: (Ecto_sp2_M_contig3034_8197_1) or (Ecto_sp2_M_contig9873_16738_1 and Ecto_sp2_M_contig9873_16737_1 and Ecto_sp2_M_contig9873_16739_1 and Ecto_sp2_M_contig2461_6848_1) or (Ecto_sp2_M_contig5337_11884_1) or (Ecto_sp2_M_contig9873_16737_1 and Ecto_sp2_M_contig9873_16738_1) or (Ecto_sp2_M_contig9873_16737_1) or (Ecto_sp2_M_contig9873_16739_1 and Ecto_sp2_M_contig2461_6848_1) or (Ecto_sp2_M_contig2461_6848_1)

2. 6-Phospho-D-glucono-1,5-lactone lactonohydrolase
   6-phospho D-glucono-1,5-lactone + H2O → H+ + D-gluconate 6-phosphate  (cytosol)
   Genes: Ecto_sp2_M_contig433_10411_1

3. 6-Phospho-D-gluconate:NADP+ 2-oxidoreductase (decarboxylating)
   D-gluconate 6-phosphate + NADP+ → D-ribulose 5-phosphate + CO2 + NADPH  (cytosol)
   Genes: (Ecto_sp2_M_contig547_12056_1 and Ecto_sp2_M_contig324_8600_1) or (Ecto_sp2_M_contig2376_6623_1) or (Ecto_sp2_M_contig2252_6306_1) or (Ecto_sp2_M_contig2675_7394_1) or (Ecto_sp2_M_contig5146_11601_1)

Genes: Ecto_sp2_M_contig433_10411_1, Ecto_sp2_M_contig3034_8197_1, Ecto_sp2_M_contig9873_16738_1, Ecto_sp2_M_contig9873_16737_1, Ecto_sp2_M_contig9873_16739_1, Ecto_sp2_M_contig2461_6848_1, Ecto_sp2_M_contig5337_11884_1, Ecto_sp2_M_contig547_12056_1, Ecto_sp2_M_contig324_8600_1, Ecto_sp2_M_contig2376_6623_1, Ecto_sp2_M_contig2252_6306_1, Ecto_sp2_M_contig2675_7394_1, Ecto_sp2_M_contig5146_11601_1

Subsystem: pentose phosphate pathway (oxidative branch) I